TRANSPORT, EXTRACELLULAR in an organism or community that the file does not name (part 3 of 9)
Subsystem of iCHO1766 (KontoravdiLab/Bilevel-strain-design), a genome-scale metabolic model of an organism or community that the file does not name. It holds 1433 reactions and 226 genes.

- Sodium (1+) [extracellular space] + L-alanine [cytosol] + L-isoleucine [extracellular space] → Sodium (1+) [cytosol] + L-alanine [extracellular space] + L-isoleucine [cytosol]. Y+LAT2 Utilized transport, encoded by 100760403 and 100689315.
- Sodium (1+) [extracellular space] + L-alanine [extracellular space] + L-leucine [cytosol] → Sodium (1+) [cytosol] + L-alanine [cytosol] + L-leucine [extracellular space]. Y+LAT2 Utilized transport, encoded by 100760403 and 100689315.
- L-alanine [cytosol] + L-lysinium(1+) [extracellular space] → L-alanine [extracellular space] + L-lysinium(1+) [cytosol]. Amino Acid-Polyamine-Organocation (APC) TCDB:2.A.3.8.15, encoded by 100760403 and 100689315.
- L-proline [cytosol] + Sodium (1+) [extracellular space] + L-alanine [extracellular space] → Sodium (1+) [cytosol] + L-alanine [cytosol] + L-proline [extracellular space]. Y+LAT2 Utilized transport, encoded by 100760403 and 100689315.
- L-alanine [cytosol] + L-argininium(1+) [extracellular space] → L-alanine [extracellular space] + L-argininium(1+) [cytosol]. Amino Acid-Polyamine-Organocation (APC) TCDB:2.A.3.8.15, encoded by 100760403 and 100689315.
- Sodium (1+) [extracellular space] + L-alanine [extracellular space] + L-valine [cytosol] → Sodium (1+) [cytosol] + L-alanine [cytosol] + L-valine [extracellular space]. Y+LAT2 Utilized transport, encoded by 100760403 and 100689315.
- L-alanine [cytosol] + L-histidine [extracellular space] → L-alanine [extracellular space] + L-histidine [cytosol]. Amino Acid-Polyamine-Organocation (APC) TCDB:2.A.3.8.15, encoded by 100760403 and 100689315.
- Sodium (1+) [extracellular space] + L-alanine [extracellular space] + L-homoserine [cytosol] → Sodium (1+) [cytosol] + L-alanine [cytosol] + L-homoserine [extracellular space]. Y+LAT2 Utilized transport, encoded by 100760403 and 100689315.
- L-alanine [cytosol] + L-citrulline [extracellular space] → L-alanine [extracellular space] + L-citrulline [cytosol]. Amino Acid-Polyamine-Organocation (APC) TCDB:2.A.3.8.15, encoded by 100760403 and 100689315.
- Sodium (1+) [extracellular space] + L-alanine [extracellular space] + L-isoleucine [cytosol] → Sodium (1+) [cytosol] + L-alanine [cytosol] + L-isoleucine [extracellular space]. Y+LAT2 Utilized transport, encoded by 100760403 and 100689315.
- Sodium (1+) [extracellular space] + L-alanine [cytosol] + L-serine [extracellular space] → Sodium (1+) [cytosol] + L-alanine [extracellular space] + L-serine [cytosol]. L-alanine/L-serine Na-dependent exchange (Ser-L in), encoded by (100689351) or (100763902).
- Sodium (1+) [extracellular space] + L-alanine [extracellular space] + L-lysinium(1+) [cytosol] → Sodium (1+) [cytosol] + L-alanine [cytosol] + L-lysinium(1+) [extracellular space]. Y+LAT2 Utilized transport, encoded by 100760403 and 100689315.
- Sodium (1+) [extracellular space] + L-alanine [cytosol] + L-threonine [extracellular space] → Sodium (1+) [cytosol] + L-alanine [extracellular space] + L-threonine [cytosol]. L-alanine/L-threonine Na-dependent exchange (Thr-L in), encoded by (100689351) or (100763902).
- Sodium (1+) [extracellular space] + L-alanine [extracellular space] + L-argininium(1+) [cytosol] → Sodium (1+) [cytosol] + L-alanine [cytosol] + L-argininium(1+) [extracellular space]. Y+LAT2 Utilized transport, encoded by 100760403 and 100689315.
- L-alanine [extracellular space] + L-glutamine [cytosol] ⇌ L-alanine [cytosol] + L-glutamine [extracellular space]. L-alanine/glutamine reversible exchange, encoded by 100689315 and 100769905.
- Glycine [cytosol] + L-alanine [extracellular space] ⇌ L-alanine [cytosol] + Glycine [extracellular space]. L-alanine/glycine reversible exchange, encoded by 100689315 and 100769905.
- L-alanine [extracellular space] + L-serine [cytosol] ⇌ L-alanine [cytosol] + L-serine [extracellular space]. Amino Acid-Polyamine-Organocation (APC) TCDB:2.A.3.8.1, no gene assigned.
- L-methionine [cytosol] + L-alanine [extracellular space] ⇌ L-alanine [cytosol] + L-methionine [extracellular space]. Amino Acid-Polyamine-Organocation (APC) TCDB:2.A.3.8.1, no gene assigned.
- L-alanine [extracellular space] + L-tryptophan [cytosol] ⇌ L-alanine [cytosol] + L-tryptophan [extracellular space]. Amino Acid-Polyamine-Organocation (APC) TCDB:2.A.3.8.1, no gene assigned.
- L-phenylalanine [cytosol] + L-alanine [extracellular space] ⇌ L-alanine [cytosol] + L-phenylalanine [extracellular space]. Amino Acid-Polyamine-Organocation (APC) TCDB:2.A.3.8.1, no gene assigned.
- L-alanine [extracellular space] + L-tyrosine [cytosol] ⇌ L-alanine [cytosol] + L-tyrosine [extracellular space]. Amino Acid-Polyamine-Organocation (APC) TCDB:2.A.3.8.1, no gene assigned.
- L-alanine [extracellular space] + L-cysteine [cytosol] ⇌ L-alanine [cytosol] + L-cysteine [extracellular space]. Amino Acid-Polyamine-Organocation (APC) TCDB:2.A.3.8.1, no gene assigned.
- L-alanine [extracellular space] + L-leucine [cytosol] ⇌ L-alanine [cytosol] + L-leucine [extracellular space]. Amino Acid-Polyamine-Organocation (APC) TCDB:2.A.3.8.1, no gene assigned.
- L-proline [cytosol] + L-alanine [extracellular space] ⇌ L-alanine [cytosol] + L-proline [extracellular space]. Amino Acid-Polyamine-Organocation (APC) TCDB:2.A.3.8.1, no gene assigned.
- L-alanine [extracellular space] + L-asparagine [cytosol] ⇌ L-alanine [cytosol] + L-asparagine [extracellular space]. Amino Acid-Polyamine-Organocation (APC) TCDB:2.A.3.8.1, no gene assigned.
- L-alanine [extracellular space] + L-valine [cytosol] ⇌ L-alanine [cytosol] + L-valine [extracellular space]. Amino Acid-Polyamine-Organocation (APC) TCDB:2.A.3.8.1, no gene assigned.
- L-alanine [extracellular space] + L-threonine [cytosol] ⇌ L-alanine [cytosol] + L-threonine [extracellular space]. Amino Acid-Polyamine-Organocation (APC) TCDB:2.A.3.8.1, no gene assigned.
- L-alanine [extracellular space] + L-homoserine [cytosol] ⇌ L-alanine [cytosol] + L-homoserine [extracellular space]. Amino Acid-Polyamine-Organocation (APC) TCDB:2.A.3.8.1, no gene assigned.
- L-alanine [extracellular space] + L-isoleucine [cytosol] ⇌ L-alanine [cytosol] + L-isoleucine [extracellular space]. Amino Acid-Polyamine-Organocation (APC) TCDB:2.A.3.8.1, no gene assigned.
- L-leucine [cytosol] + L-isoleucine [extracellular space] ⇌ L-leucine [extracellular space] + L-isoleucine [cytosol]. transport of L-Isoleucine by LAT1 in association with 4F2hc, across the apical surface of the memebranes and Amino Acid-Polyamine-Organocation (APC) TCDB:2.A.3.8.1, encoded by 100768667 and 100689315.
- L-phenylalanine [cytosol] + L-isoleucine [extracellular space] ⇌ L-phenylalanine [extracellular space] + L-isoleucine [cytosol]. transport of L-Isoleucine into the cell and efflux of L-Phenylalanine out of the cell by LAT2 on the basolateral surfaces of kidney and intestine and Amino Acid-Polyamine-Organocation (APC) TCDB:2.A.3.8.1, encoded by 100770731 and 100689315.
- L-isoleucine [extracellular space] ⇌ L-isoleucine [cytosol]. L-isoleucine transport via diffusion (extracellular to cytosol), encoded by (100757617) or (100767730).
- L-cysteine [extracellular space] + L-isoleucine [cytosol] ⇌ L-cysteine [cytosol] + L-isoleucine [extracellular space]. Amino Acid-Polyamine-Organocation (APC) TCDB:2.A.3.8.1, encoded by 100768667 and 100689315.
- Sodium (1+) [extracellular space] + L-asparagine [extracellular space] + L-cysteine [cytosol] → Sodium (1+) [cytosol] + L-asparagine [cytosol] + L-cysteine [extracellular space]. L-cysteine/L-asparagine Na-dependent exchange (Asn-L in), encoded by 100763902.
- L-phenylalanine [cytosol] + L-asparagine [extracellular space] ⇌ L-asparagine [cytosol] + L-phenylalanine [extracellular space]. transport of L-Asparagine into the cell and efflux of L-Phenylalanine out of the cell by LAT2 on the basolateral surfaces of kidney and intestine and Amino Acid-Polyamine-Organocation (APC) TCDB:2.A.3.8.1, encoded by 100770731 and 100689315.
- H+ [cytosol] + 2 Sodium (1+) [extracellular space] + L-asparagine [extracellular space] ⇌ H+ [extracellular space] + 2 Sodium (1+) [cytosol] + L-asparagine [cytosol]. Asparagine transport (Na, H coupled), encoded by (100767098) or (100754504).
- Sodium (1+) [extracellular space] + L-asparagine [cytosol] + L-cysteine [extracellular space] → Sodium (1+) [cytosol] + L-asparagine [extracellular space] + L-cysteine [cytosol]. L-cysteine/L-asparagine Na-dependent exchange (Cys-L in), encoded by 100763902.
- Sodium (1+) [extracellular space] + L-asparagine [extracellular space] + L-glutamine [cytosol] → Sodium (1+) [cytosol] + L-asparagine [cytosol] + L-glutamine [extracellular space]. L-glutamine/L-asparagine Na-dependent exchange (Asn-L in), encoded by 100763902.
- Sodium (1+) [extracellular space] + L-asparagine [cytosol] + L-glutamine [extracellular space] → Sodium (1+) [cytosol] + L-asparagine [extracellular space] + L-glutamine [cytosol]. L-glutamine/L-asparagine Na-dependent exchange (Gln-L in), encoded by 100763902.
- Sodium (1+) [extracellular space] + L-asparagine [extracellular space] + L-serine [cytosol] → Sodium (1+) [cytosol] + L-asparagine [cytosol] + L-serine [extracellular space]. L-serine/L-asparagine Na-dependent exchange (Asn-L in), encoded by 100763902.
- L-asparagine [cytosol] + L-cysteine [extracellular space] ⇌ L-asparagine [extracellular space] + L-cysteine [cytosol]. Amino Acid-Polyamine-Organocation (APC) TCDB:2.A.3.8.1, encoded by 100768667 and 100689315.
- Sodium (1+) [extracellular space] + L-asparagine [extracellular space] → Sodium (1+) [cytosol] + L-asparagine [cytosol]. L-asparagine transport in via sodium symport, encoded by (100769511) or (100689188) or (100769795) or (100751194) or (100758864) or (100769158) or (100762871) or (100762288).
- L-asparagine [cytosol] + L-leucine [extracellular space] ⇌ L-asparagine [extracellular space] + L-leucine [cytosol]. Amino Acid-Polyamine-Organocation (APC) TCDB:2.A.3.8.1, encoded by 100768667 and 100689315.
- Sodium (1+) [extracellular space] + L-asparagine [extracellular space] + L-threonine [cytosol] → Sodium (1+) [cytosol] + L-asparagine [cytosol] + L-threonine [extracellular space]. L-threonine/L-asparagine Na-dependent exchange (Asn-L in), encoded by (100763902) or (100689351).
- L-asparagine [cytosol] + L-proline [extracellular space] ⇌ L-proline [cytosol] + L-asparagine [extracellular space]. Amino Acid-Polyamine-Organocation (APC) TCDB:2.A.3.8.1, encoded by 100768667 and 100689315.
- L-asparagine [extracellular space] + L-valine [cytosol] ⇌ L-asparagine [cytosol] + L-valine [extracellular space]. Amino Acid-Polyamine-Organocation (APC) TCDB:2.A.3.8.1, encoded by 100768667 and 100689315.
- L-asparagine [extracellular space] + L-threonine [cytosol] ⇌ L-asparagine [cytosol] + L-threonine [extracellular space]. Amino Acid-Polyamine-Organocation (APC) TCDB:2.A.3.8.1, encoded by 100768667 and 100689315.
- L-asparagine [extracellular space] + L-homoserine [cytosol] ⇌ L-asparagine [cytosol] + L-homoserine [extracellular space]. Amino Acid-Polyamine-Organocation (APC) TCDB:2.A.3.8.1, encoded by 100768667 and 100689315.
- L-asparagine [extracellular space] + L-isoleucine [cytosol] ⇌ L-asparagine [cytosol] + L-isoleucine [extracellular space]. Amino Acid-Polyamine-Organocation (APC) TCDB:2.A.3.8.1, encoded by 100768667 and 100689315.
- Sodium (1+) [extracellular space] + L-asparagine [cytosol] + Glycine [extracellular space] → Glycine [cytosol] + Sodium (1+) [cytosol] + L-asparagine [extracellular space]. Y+LAT2 Utilized transport, encoded by 100760403 and 100689315.
- Glycine [cytosol] + Sodium (1+) [extracellular space] + L-asparagine [extracellular space] → Sodium (1+) [cytosol] + L-asparagine [cytosol] + Glycine [extracellular space]. Y+LAT2 Utilized transport, encoded by 100760403 and 100689315.
- Sodium (1+) [extracellular space] + L-asparagine [cytosol] + L-methionine [extracellular space] → L-methionine [cytosol] + Sodium (1+) [cytosol] + L-asparagine [extracellular space]. Y+LAT2 Utilized transport, encoded by 100760403 and 100689315.
- L-methionine [cytosol] + Sodium (1+) [extracellular space] + L-asparagine [extracellular space] → Sodium (1+) [cytosol] + L-asparagine [cytosol] + L-methionine [extracellular space]. Y+LAT2 Utilized transport, encoded by 100760403 and 100689315.
- Sodium (1+) [extracellular space] + L-asparagine [cytosol] + L-tryptophan [extracellular space] → Sodium (1+) [cytosol] + L-asparagine [extracellular space] + L-tryptophan [cytosol]. Y+LAT2 Utilized transport, encoded by 100760403 and 100689315.
- Sodium (1+) [extracellular space] + L-asparagine [extracellular space] + L-tryptophan [cytosol] → Sodium (1+) [cytosol] + L-asparagine [cytosol] + L-tryptophan [extracellular space]. Y+LAT2 Utilized transport, encoded by 100760403 and 100689315.
- Sodium (1+) [extracellular space] + L-asparagine [cytosol] + L-phenylalanine [extracellular space] → L-phenylalanine [cytosol] + Sodium (1+) [cytosol] + L-asparagine [extracellular space]. Y+LAT2 Utilized transport, encoded by 100760403 and 100689315.
- L-phenylalanine [cytosol] + Sodium (1+) [extracellular space] + L-asparagine [extracellular space] → Sodium (1+) [cytosol] + L-asparagine [cytosol] + L-phenylalanine [extracellular space]. Y+LAT2 Utilized transport, encoded by 100760403 and 100689315.
- Sodium (1+) [extracellular space] + L-asparagine [cytosol] + L-tyrosine [extracellular space] → Sodium (1+) [cytosol] + L-asparagine [extracellular space] + L-tyrosine [cytosol]. Y+LAT2 Utilized transport, encoded by 100760403 and 100689315.
- Sodium (1+) [extracellular space] + L-asparagine [extracellular space] + L-tyrosine [cytosol] → Sodium (1+) [cytosol] + L-asparagine [cytosol] + L-tyrosine [extracellular space]. Y+LAT2 Utilized transport, encoded by 100760403 and 100689315.
- Sodium (1+) [extracellular space] + L-asparagine [cytosol] + L-leucine [extracellular space] → Sodium (1+) [cytosol] + L-asparagine [extracellular space] + L-leucine [cytosol]. Y+LAT2 Utilized transport, encoded by 100760403 and 100689315.
- Sodium (1+) [extracellular space] + L-asparagine [extracellular space] + L-leucine [cytosol] → Sodium (1+) [cytosol] + L-asparagine [cytosol] + L-leucine [extracellular space]. Y+LAT2 Utilized transport, encoded by 100760403 and 100689315.
- Sodium (1+) [extracellular space] + L-asparagine [cytosol] + L-proline [extracellular space] → L-proline [cytosol] + Sodium (1+) [cytosol] + L-asparagine [extracellular space]. Y+LAT2 Utilized transport, encoded by 100760403 and 100689315.
- L-proline [cytosol] + Sodium (1+) [extracellular space] + L-asparagine [extracellular space] → Sodium (1+) [cytosol] + L-asparagine [cytosol] + L-proline [extracellular space]. Y+LAT2 Utilized transport, encoded by 100760403 and 100689315.
- Sodium (1+) [extracellular space] + L-asparagine [cytosol] + L-valine [extracellular space] → Sodium (1+) [cytosol] + L-asparagine [extracellular space] + L-valine [cytosol]. Y+LAT2 Utilized transport, encoded by 100760403 and 100689315.
- Sodium (1+) [extracellular space] + L-asparagine [extracellular space] + L-valine [cytosol] → Sodium (1+) [cytosol] + L-asparagine [cytosol] + L-valine [extracellular space]. Y+LAT2 Utilized transport, encoded by 100760403 and 100689315.
- Sodium (1+) [extracellular space] + L-asparagine [cytosol] + L-homoserine [extracellular space] → Sodium (1+) [cytosol] + L-asparagine [extracellular space] + L-homoserine [cytosol]. Y+LAT2 Utilized transport, encoded by 100760403 and 100689315.
- Sodium (1+) [extracellular space] + L-asparagine [extracellular space] + L-homoserine [cytosol] → Sodium (1+) [cytosol] + L-asparagine [cytosol] + L-homoserine [extracellular space]. Y+LAT2 Utilized transport, encoded by 100760403 and 100689315.
- Sodium (1+) [extracellular space] + L-asparagine [cytosol] + L-isoleucine [extracellular space] → Sodium (1+) [cytosol] + L-asparagine [extracellular space] + L-isoleucine [cytosol]. Y+LAT2 Utilized transport, encoded by 100760403 and 100689315.
- Sodium (1+) [extracellular space] + L-asparagine [extracellular space] + L-isoleucine [cytosol] → Sodium (1+) [cytosol] + L-asparagine [cytosol] + L-isoleucine [extracellular space]. Y+LAT2 Utilized transport, encoded by 100760403 and 100689315.
- L-asparagine [cytosol] + L-lysinium(1+) [extracellular space] → L-asparagine [extracellular space] + L-lysinium(1+) [cytosol]. Amino Acid-Polyamine-Organocation (APC) TCDB:2.A.3.8.15, encoded by 100760403 and 100689315.
- Sodium (1+) [extracellular space] + L-asparagine [extracellular space] + L-lysinium(1+) [cytosol] → Sodium (1+) [cytosol] + L-asparagine [cytosol] + L-lysinium(1+) [extracellular space]. Y+LAT2 Utilized transport, encoded by 100760403 and 100689315.
- L-asparagine [cytosol] + L-argininium(1+) [extracellular space] → L-asparagine [extracellular space] + L-argininium(1+) [cytosol]. Amino Acid-Polyamine-Organocation (APC) TCDB:2.A.3.8.15, encoded by 100760403 and 100689315.
- L-argininium(1+) [extracellular space] ⇌ L-argininium(1+) [cytosol]. L-arginine transport via diffusion, encoded by (100689176) or (100772617) or (100771829).
- L-argininium(1+) [extracellular space] + Ornithine [cytosol] ⇌ L-argininium(1+) [cytosol] + Ornithine [extracellular space]. Y+LAT2 Utilized transport, encoded by 100760403 and 100689315.
- L-argininium(1+) [extracellular space] + L-histidine [cytosol] ⇌ L-argininium(1+) [cytosol] + L-histidine [extracellular space]. Y+LAT2 Utilized transport, encoded by 100760403 and 100689315.
- L-argininium(1+) [extracellular space] + L-citrulline [cytosol] ⇌ L-argininium(1+) [cytosol] + L-citrulline [extracellular space]. Y+LAT2 Utilized transport, encoded by 100760403 and 100689315.
- Sodium (1+) [extracellular space] + L-argininium(1+) [cytosol] + Glycine [extracellular space] → Glycine [cytosol] + Sodium (1+) [cytosol] + L-argininium(1+) [extracellular space]. Y+LAT2 Utilized transport, encoded by 100760403 and 100689315.
- Sodium (1+) [extracellular space] + L-argininium(1+) [extracellular space] → Sodium (1+) [cytosol] + L-argininium(1+) [cytosol]. L-arginine transport in via sodium symport, encoded by 100751194.
- Sodium (1+) [extracellular space] + L-glutamine [extracellular space] + L-argininium(1+) [cytosol] → Sodium (1+) [cytosol] + L-glutamine [cytosol] + L-argininium(1+) [extracellular space]. Y+LAT2 Utilized transport, encoded by 100760403 and 100689315.
- Glycine [cytosol] + L-argininium(1+) [extracellular space] → L-argininium(1+) [cytosol] + Glycine [extracellular space]. Amino Acid-Polyamine-Organocation (APC) TCDB:2.A.3.8.15, encoded by 100760403 and 100689315.
- Sodium (1+) [extracellular space] + L-serine [extracellular space] + L-argininium(1+) [cytosol] → Sodium (1+) [cytosol] + L-serine [cytosol] + L-argininium(1+) [extracellular space]. Y+LAT2 Utilized transport, encoded by 100760403 and 100689315.
- L-glutamine [cytosol] + L-argininium(1+) [extracellular space] → L-glutamine [extracellular space] + L-argininium(1+) [cytosol]. Amino Acid-Polyamine-Organocation (APC) TCDB:2.A.3.8.15, encoded by 100760403 and 100689315.
- Sodium (1+) [extracellular space] + L-argininium(1+) [cytosol] + L-methionine [extracellular space] → L-methionine [cytosol] + Sodium (1+) [cytosol] + L-argininium(1+) [extracellular space]. Y+LAT2 Utilized transport, encoded by 100760403 and 100689315.
- L-serine [cytosol] + L-argininium(1+) [extracellular space] → L-serine [extracellular space] + L-argininium(1+) [cytosol]. Amino Acid-Polyamine-Organocation (APC) TCDB:2.A.3.8.15, encoded by 100760403 and 100689315.
- Sodium (1+) [extracellular space] + L-argininium(1+) [cytosol] + L-tryptophan [extracellular space] → Sodium (1+) [cytosol] + L-argininium(1+) [extracellular space] + L-tryptophan [cytosol]. Y+LAT2 Utilized transport, encoded by 100760403 and 100689315.
- L-methionine [cytosol] + L-argininium(1+) [extracellular space] → L-argininium(1+) [cytosol] + L-methionine [extracellular space]. Amino Acid-Polyamine-Organocation (APC) TCDB:2.A.3.8.15, encoded by 100760403 and 100689315.
- Sodium (1+) [extracellular space] + L-argininium(1+) [cytosol] + L-phenylalanine [extracellular space] → L-phenylalanine [cytosol] + Sodium (1+) [cytosol] + L-argininium(1+) [extracellular space]. Y+LAT2 Utilized transport, encoded by 100760403 and 100689315.
- L-argininium(1+) [extracellular space] + L-tryptophan [cytosol] → L-argininium(1+) [cytosol] + L-tryptophan [extracellular space]. Amino Acid-Polyamine-Organocation (APC) TCDB:2.A.3.8.15, encoded by 100760403 and 100689315.
- Sodium (1+) [extracellular space] + L-argininium(1+) [cytosol] + L-tyrosine [extracellular space] → Sodium (1+) [cytosol] + L-argininium(1+) [extracellular space] + L-tyrosine [cytosol]. Y+LAT2 Utilized transport, encoded by 100760403 and 100689315.
- L-phenylalanine [cytosol] + L-argininium(1+) [extracellular space] → L-argininium(1+) [cytosol] + L-phenylalanine [extracellular space]. Amino Acid-Polyamine-Organocation (APC) TCDB:2.A.3.8.15, encoded by 100760403 and 100689315.
- Sodium (1+) [extracellular space] + L-cysteine [extracellular space] + L-argininium(1+) [cytosol] → Sodium (1+) [cytosol] + L-cysteine [cytosol] + L-argininium(1+) [extracellular space]. Y+LAT2 Utilized transport, encoded by 100760403 and 100689315.
- L-argininium(1+) [extracellular space] + L-tyrosine [cytosol] → L-argininium(1+) [cytosol] + L-tyrosine [extracellular space]. Amino Acid-Polyamine-Organocation (APC) TCDB:2.A.3.8.15, encoded by 100760403 and 100689315.
- Sodium (1+) [extracellular space] + L-argininium(1+) [cytosol] + L-leucine [extracellular space] → Sodium (1+) [cytosol] + L-argininium(1+) [extracellular space] + L-leucine [cytosol]. Y+LAT2 Utilized transport, encoded by 100760403 and 100689315.
- L-cysteine [cytosol] + L-argininium(1+) [extracellular space] → L-cysteine [extracellular space] + L-argininium(1+) [cytosol]. Amino Acid-Polyamine-Organocation (APC) TCDB:2.A.3.8.15, encoded by 100760403 and 100689315.
- Sodium (1+) [extracellular space] + L-argininium(1+) [cytosol] + L-proline [extracellular space] → L-proline [cytosol] + Sodium (1+) [cytosol] + L-argininium(1+) [extracellular space]. Y+LAT2 Utilized transport, encoded by 100760403 and 100689315.
- L-argininium(1+) [extracellular space] + L-leucine [cytosol] → L-argininium(1+) [cytosol] + L-leucine [extracellular space]. Amino Acid-Polyamine-Organocation (APC) TCDB:2.A.3.8.15, encoded by 100760403 and 100689315.
- Sodium (1+) [extracellular space] + L-asparagine [extracellular space] + L-argininium(1+) [cytosol] → Sodium (1+) [cytosol] + L-asparagine [cytosol] + L-argininium(1+) [extracellular space]. Y+LAT2 Utilized transport, encoded by 100760403 and 100689315.
- L-proline [cytosol] + L-argininium(1+) [extracellular space] → L-argininium(1+) [cytosol] + L-proline [extracellular space]. Amino Acid-Polyamine-Organocation (APC) TCDB:2.A.3.8.15, encoded by 100760403 and 100689315.
- Sodium (1+) [extracellular space] + L-argininium(1+) [cytosol] + L-valine [extracellular space] → Sodium (1+) [cytosol] + L-argininium(1+) [extracellular space] + L-valine [cytosol]. Y+LAT2 Utilized transport, encoded by 100760403 and 100689315.
- L-argininium(1+) [extracellular space] + L-valine [cytosol] → L-argininium(1+) [cytosol] + L-valine [extracellular space]. Amino Acid-Polyamine-Organocation (APC) TCDB:2.A.3.8.15, encoded by 100760403 and 100689315.
- Sodium (1+) [extracellular space] + L-threonine [extracellular space] + L-argininium(1+) [cytosol] → Sodium (1+) [cytosol] + L-threonine [cytosol] + L-argininium(1+) [extracellular space]. Y+LAT2 Utilized transport, encoded by 100760403 and 100689315.
- L-threonine [cytosol] + L-argininium(1+) [extracellular space] → L-threonine [extracellular space] + L-argininium(1+) [cytosol]. Amino Acid-Polyamine-Organocation (APC) TCDB:2.A.3.8.15, encoded by 100760403 and 100689315.
- Sodium (1+) [extracellular space] + L-argininium(1+) [cytosol] + L-homoserine [extracellular space] → Sodium (1+) [cytosol] + L-argininium(1+) [extracellular space] + L-homoserine [cytosol]. Y+LAT2 Utilized transport, encoded by 100760403 and 100689315.
- L-argininium(1+) [extracellular space] + L-homoserine [cytosol] → L-argininium(1+) [cytosol] + L-homoserine [extracellular space]. Amino Acid-Polyamine-Organocation (APC) TCDB:2.A.3.8.15, encoded by 100760403 and 100689315.
- Sodium (1+) [extracellular space] + L-argininium(1+) [cytosol] + L-isoleucine [extracellular space] → Sodium (1+) [cytosol] + L-argininium(1+) [extracellular space] + L-isoleucine [cytosol]. Y+LAT2 Utilized transport, encoded by 100760403 and 100689315.
- L-argininium(1+) [extracellular space] + L-isoleucine [cytosol] → L-argininium(1+) [cytosol] + L-isoleucine [extracellular space]. Amino Acid-Polyamine-Organocation (APC) TCDB:2.A.3.8.15, encoded by 100760403 and 100689315.
- Sodium (1+) [extracellular space] + L-isoleucine [extracellular space] → Sodium (1+) [cytosol] + L-isoleucine [cytosol]. L-isoleucine transport in via sodium symport, encoded by (100751194) or (100758864) or (100769158) or (100762871) or (100762288).
- L-proline [extracellular space] + L-isoleucine [cytosol] ⇌ L-proline [cytosol] + L-isoleucine [extracellular space]. Amino Acid-Polyamine-Organocation (APC) TCDB:2.A.3.8.1, encoded by 100768667 and 100689315.
- L-isoleucine [cytosol] + L-valine [extracellular space] ⇌ L-isoleucine [extracellular space] + L-valine [cytosol]. Amino Acid-Polyamine-Organocation (APC) TCDB:2.A.3.8.1, encoded by 100768667 and 100689315.
- L-threonine [extracellular space] + L-isoleucine [cytosol] ⇌ L-threonine [cytosol] + L-isoleucine [extracellular space]. Amino Acid-Polyamine-Organocation (APC) TCDB:2.A.3.8.1, encoded by 100768667 and 100689315.
- L-homoserine [extracellular space] + L-isoleucine [cytosol] ⇌ L-homoserine [cytosol] + L-isoleucine [extracellular space]. Amino Acid-Polyamine-Organocation (APC) TCDB:2.A.3.8.1, encoded by 100768667 and 100689315.
- L-cysteine [extracellular space] + L-homoserine [cytosol] ⇌ L-cysteine [cytosol] + L-homoserine [extracellular space]. Amino Acid-Polyamine-Organocation (APC) TCDB:2.A.3.8.1, encoded by 100768667 and 100689315.
- L-cysteine [cytosol] + Glycine [extracellular space] ⇌ Glycine [cytosol] + L-cysteine [extracellular space]. L-cysteine/glycine reversible exchanger, encoded by ((100689315) and (100770731)) or ((100769905) and (100689315)).
- Sodium (1+) [extracellular space] + L-cysteine [extracellular space] + L-glutamine [cytosol] → Sodium (1+) [cytosol] + L-cysteine [cytosol] + L-glutamine [extracellular space]. L-cysteine/L-glutamine Na-dependent exchange (Cys-L in), encoded by 100763902.
- L-cysteine [extracellular space] ⇌ L-cysteine [cytosol]. L-cysteine transport via diffusion (extracellular to cytosol), no gene assigned.
- Sodium (1+) [extracellular space] + L-cysteine [cytosol] + L-glutamine [extracellular space] → Sodium (1+) [cytosol] + L-cysteine [extracellular space] + L-glutamine [cytosol]. L-cysteine/L-glutamine Na-dependent exchange (Gln-L in), encoded by 100763902.
- Sodium (1+) [extracellular space] + L-cysteine [extracellular space] + L-serine [cytosol] → Sodium (1+) [cytosol] + L-cysteine [cytosol] + L-serine [extracellular space]. L-serine/L-cysteine Na-dependent exchange (Cys-L in), encoded by (100689351) or (100763902).
- L-cysteine [extracellular space] + L-leucine [cytosol] ⇌ L-cysteine [cytosol] + L-leucine [extracellular space]. Amino Acid-Polyamine-Organocation (APC) TCDB:2.A.3.8.1, encoded by 100768667 and 100689315.
- L-proline [cytosol] + L-cysteine [extracellular space] ⇌ L-cysteine [cytosol] + L-proline [extracellular space]. Amino Acid-Polyamine-Organocation (APC) TCDB:2.A.3.8.1, encoded by 100768667 and 100689315.
- L-cysteine [extracellular space] + L-valine [cytosol] ⇌ L-cysteine [cytosol] + L-valine [extracellular space]. Amino Acid-Polyamine-Organocation (APC) TCDB:2.A.3.8.1, encoded by 100768667 and 100689315.
- L-cysteine [extracellular space] + L-threonine [cytosol] ⇌ L-cysteine [cytosol] + L-threonine [extracellular space]. Amino Acid-Polyamine-Organocation (APC) TCDB:2.A.3.8.1, encoded by 100768667 and 100689315.
- Sodium (1+) [extracellular space] + L-cysteine [cytosol] + Glycine [extracellular space] → Glycine [cytosol] + Sodium (1+) [cytosol] + L-cysteine [extracellular space]. Y+LAT2 Utilized transport, encoded by 100760403 and 100689315.
- Sodium (1+) [extracellular space] + L-cysteine [extracellular space] → Sodium (1+) [cytosol] + L-cysteine [cytosol]. L-cysteine reversible transport via sodium symport, encoded by (100769511) or (100689188) or (100769795) or (100751194) or (100758864) or (100769158) or (100762871) or (100762288).
- Sodium (1+) [extracellular space] + L-cysteine [cytosol] + L-methionine [extracellular space] → L-methionine [cytosol] + Sodium (1+) [cytosol] + L-cysteine [extracellular space]. Y+LAT2 Utilized transport, encoded by 100760403 and 100689315.
- Sodium (1+) [extracellular space] + L-cysteine [extracellular space] + L-threonine [cytosol] → Sodium (1+) [cytosol] + L-cysteine [cytosol] + L-threonine [extracellular space]. L-cysteine/L-threonine Na-dependent exchange (Cys-L in), encoded by (100689351) or (100763902).
- Sodium (1+) [extracellular space] + L-cysteine [cytosol] + L-tryptophan [extracellular space] → Sodium (1+) [cytosol] + L-cysteine [extracellular space] + L-tryptophan [cytosol]. Y+LAT2 Utilized transport, encoded by 100760403 and 100689315.
- Glycine [cytosol] + Sodium (1+) [extracellular space] + L-cysteine [extracellular space] → Sodium (1+) [cytosol] + L-cysteine [cytosol] + Glycine [extracellular space]. Y+LAT2 Utilized transport, encoded by 100760403 and 100689315.
- Sodium (1+) [extracellular space] + L-cysteine [cytosol] + L-phenylalanine [extracellular space] → L-phenylalanine [cytosol] + Sodium (1+) [cytosol] + L-cysteine [extracellular space]. Y+LAT2 Utilized transport, encoded by 100760403 and 100689315.
- L-methionine [cytosol] + Sodium (1+) [extracellular space] + L-cysteine [extracellular space] → Sodium (1+) [cytosol] + L-cysteine [cytosol] + L-methionine [extracellular space]. Y+LAT2 Utilized transport, encoded by 100760403 and 100689315.
- Sodium (1+) [extracellular space] + L-cysteine [cytosol] + L-tyrosine [extracellular space] → Sodium (1+) [cytosol] + L-cysteine [extracellular space] + L-tyrosine [cytosol]. Y+LAT2 Utilized transport, encoded by 100760403 and 100689315.
- Sodium (1+) [extracellular space] + L-cysteine [extracellular space] + L-tryptophan [cytosol] → Sodium (1+) [cytosol] + L-cysteine [cytosol] + L-tryptophan [extracellular space]. Y+LAT2 Utilized transport, encoded by 100760403 and 100689315.
- Sodium (1+) [extracellular space] + L-cysteine [cytosol] + L-leucine [extracellular space] → Sodium (1+) [cytosol] + L-cysteine [extracellular space] + L-leucine [cytosol]. Y+LAT2 Utilized transport, encoded by 100760403 and 100689315.
- L-phenylalanine [cytosol] + Sodium (1+) [extracellular space] + L-cysteine [extracellular space] → Sodium (1+) [cytosol] + L-cysteine [cytosol] + L-phenylalanine [extracellular space]. Y+LAT2 Utilized transport, encoded by 100760403 and 100689315.
- Sodium (1+) [extracellular space] + L-cysteine [cytosol] + L-proline [extracellular space] → L-proline [cytosol] + Sodium (1+) [cytosol] + L-cysteine [extracellular space]. Y+LAT2 Utilized transport, encoded by 100760403 and 100689315.
- Sodium (1+) [extracellular space] + L-cysteine [extracellular space] + L-tyrosine [cytosol] → Sodium (1+) [cytosol] + L-cysteine [cytosol] + L-tyrosine [extracellular space]. Y+LAT2 Utilized transport, encoded by 100760403 and 100689315.
- Sodium (1+) [extracellular space] + L-cysteine [cytosol] + L-valine [extracellular space] → Sodium (1+) [cytosol] + L-cysteine [extracellular space] + L-valine [cytosol]. Y+LAT2 Utilized transport, encoded by 100760403 and 100689315.
- Sodium (1+) [extracellular space] + L-cysteine [extracellular space] + L-leucine [cytosol] → Sodium (1+) [cytosol] + L-cysteine [cytosol] + L-leucine [extracellular space]. Y+LAT2 Utilized transport, encoded by 100760403 and 100689315.
- Sodium (1+) [extracellular space] + L-cysteine [cytosol] + L-homoserine [extracellular space] → Sodium (1+) [cytosol] + L-cysteine [extracellular space] + L-homoserine [cytosol]. Y+LAT2 Utilized transport, encoded by 100760403 and 100689315.
- L-proline [cytosol] + Sodium (1+) [extracellular space] + L-cysteine [extracellular space] → Sodium (1+) [cytosol] + L-cysteine [cytosol] + L-proline [extracellular space]. Y+LAT2 Utilized transport, encoded by 100760403 and 100689315.
- Sodium (1+) [extracellular space] + L-cysteine [cytosol] + L-isoleucine [extracellular space] → Sodium (1+) [cytosol] + L-cysteine [extracellular space] + L-isoleucine [cytosol]. Y+LAT2 Utilized transport, encoded by 100760403 and 100689315.
- Sodium (1+) [extracellular space] + L-cysteine [extracellular space] + L-valine [cytosol] → Sodium (1+) [cytosol] + L-cysteine [cytosol] + L-valine [extracellular space]. Y+LAT2 Utilized transport, encoded by 100760403 and 100689315.
- L-cysteine [cytosol] + L-lysinium(1+) [extracellular space] → L-cysteine [extracellular space] + L-lysinium(1+) [cytosol]. Amino Acid-Polyamine-Organocation (APC) TCDB:2.A.3.8.15, encoded by 100760403 and 100689315.
- Sodium (1+) [extracellular space] + L-cysteine [extracellular space] + L-homoserine [cytosol] → Sodium (1+) [cytosol] + L-cysteine [cytosol] + L-homoserine [extracellular space]. Y+LAT2 Utilized transport, encoded by 100760403 and 100689315.
- L-cysteine [cytosol] + Ornithine [extracellular space] → L-cysteine [extracellular space] + Ornithine [cytosol]. Amino Acid-Polyamine-Organocation (APC) TCDB:2.A.3.8.15, encoded by 100760403 and 100689315.
- Sodium (1+) [extracellular space] + L-cysteine [extracellular space] + L-isoleucine [cytosol] → Sodium (1+) [cytosol] + L-cysteine [cytosol] + L-isoleucine [extracellular space]. Y+LAT2 Utilized transport, encoded by 100760403 and 100689315.
- L-cysteine [cytosol] + L-histidine [extracellular space] → L-cysteine [extracellular space] + L-histidine [cytosol]. Amino Acid-Polyamine-Organocation (APC) TCDB:2.A.3.8.15, encoded by 100760403 and 100689315.
- Sodium (1+) [extracellular space] + L-cysteine [extracellular space] + L-lysinium(1+) [cytosol] → Sodium (1+) [cytosol] + L-cysteine [cytosol] + L-lysinium(1+) [extracellular space]. Y+LAT2 Utilized transport, encoded by 100760403 and 100689315.
- L-cysteine [cytosol] + L-citrulline [extracellular space] → L-cysteine [extracellular space] + L-citrulline [cytosol]. Amino Acid-Polyamine-Organocation (APC) TCDB:2.A.3.8.15, encoded by 100760403 and 100689315.